One subsystem of The Consensus Genome-Scale Metabolic Model of Yeast (hongzhonglu/digital_cell_course), a genome-scale metabolic model of Saccharomyces cerevisiae S288C: 102 reactions and 16 genes.

- D-glyceraldehyde + H+ + NADPH -> glycerol + NADP(+) in the cytoplasm. alcohol dehydrogenase (glycerol, NADP) (EC 1.1.1.-, 1.1.1.21), encoded by YPR1 or GRE3. PMID 12210903. KEGG R01041; MetaNetX MNXR95711.
- glycerol + NADP(+) -> glycerone + H+ + NADPH in the cytoplasm. glycerol dehydrogenase (NADP-dependent) (EC 1.1.1.156), encoded by GCY1. PMID 11113971. KEGG R01039; MetaNetX MNXR100327.
- glycerol 3-phosphate + H2O -> glycerol + phosphate in the cytoplasm. glycerol-3-phosphatase (EC 3.1.3.21), encoded by GPP2 or GPP1. KEGG R00841; MetaNetX MNXR99894.
- 2 H+ + palmitoyl-CoA + glycerol 3-phosphate -> CoA + 1-acyl-sn-glycerol 3-phosphate (16:0) in the endoplasmic reticulum membrane. glycerol-3-phosphate acyltransferase (16:0), ER membrane (EC 2.3.1.15, 2.3.1.42), encoded by SCT1 or GPT2. PMID 22345606. model.S(1281,1000) curated (PR #222)
- palmitoleoyl-CoA(4-) + 1-acyl-sn-glycerol 3-phosphate (16:0) -> CoA + phosphatidate (1-16:0, 2-16:1) in the endoplasmic reticulum membrane. 1-acyl-sn-glycerol-3-phosphate acyltransferase (1-16:0, 2-16:1), ER membrane (EC 2.3.1.23, 2.3.1.51), encoded by ALE1. PMID 22345606.
- H2O + phosphatidate (1-16:0, 2-16:1) -> 2 H+ + phosphate + diglyceride (1-16:0, 2-16:1) in the endoplasmic reticulum membrane. PA phosphatase (1-16:0, 2-16:1), ER membrane (EC 3.1.3.4), encoded by PAH1. PMID 22345606. model.S(1281,1036) curated (PR #222)
- palmitoyl-CoA + diglyceride (1-16:0, 2-16:1) -> CoA + triglyceride (1-16:0, 2-16:1, 3-16:0) in the endoplasmic reticulum membrane. diacylglycerol acyltransferase (1-16:0, 2-16:1, 3-16:0), ER membrane (EC 2.3.1.20, 2.3.1.22, 2.3.1.26), encoded by ARE1 or ARE2 or DGA1. PMID 22345606.
- palmitoleoyl-CoA(4-) + diglyceride (1-16:0, 2-16:1) -> CoA + triglyceride (1-16:0, 2-16:1, 3-16:1) in the endoplasmic reticulum membrane. diacylglycerol acyltransferase (1-16:0, 2-16:1, 3-16:1), ER membrane (EC 2.3.1.20, 2.3.1.22, 2.3.1.26), encoded by ARE1 or ARE2 or DGA1. PMID 22345606.
- stearoyl-CoA + diglyceride (1-16:0, 2-16:1) -> CoA + triglyceride (1-16:0, 2-16:1, 3-18:0) in the endoplasmic reticulum membrane. diacylglycerol acyltransferase (1-16:0, 2-16:1, 3-18:0), ER membrane (EC 2.3.1.20, 2.3.1.22, 2.3.1.26), encoded by ARE1 or ARE2 or DGA1. PMID 22345606.
- oleoyl-CoA + diglyceride (1-16:0, 2-16:1) -> CoA + triglyceride (1-16:0, 2-16:1, 3-18:1) in the endoplasmic reticulum membrane. diacylglycerol acyltransferase (1-16:0, 2-16:1, 3-18:1), ER membrane (EC 2.3.1.20, 2.3.1.22, 2.3.1.26), encoded by ARE1 or ARE2 or DGA1. PMID 22345606.
- oleoyl-CoA + 1-acyl-sn-glycerol 3-phosphate (16:0) -> CoA + phosphatidate (1-16:0, 2-18:1) in the endoplasmic reticulum membrane. 1-acyl-sn-glycerol-3-phosphate acyltransferase (1-16:0, 2-18:1), ER membrane (EC 2.3.1.23, 2.3.1.51), encoded by SLC1 or ALE1. PMID 22345606.
- H2O + phosphatidate (1-16:0, 2-18:1) -> 2 H+ + phosphate + diglyceride (1-16:0, 2-18:1) in the endoplasmic reticulum membrane. PA phosphatase (1-16:0, 2-18:1), ER membrane (EC 3.1.3.4), encoded by PAH1. PMID 22345606. model.S(1281,1037) curated (PR #222)
- palmitoyl-CoA + diglyceride (1-16:0, 2-18:1) -> CoA + triglyceride (1-16:0, 2-18:1, 3-16:0) in the endoplasmic reticulum membrane. diacylglycerol acyltransferase (1-16:0, 2-18:1, 3-16:0), ER membrane (EC 2.3.1.20, 2.3.1.22, 2.3.1.26), encoded by ARE1 or ARE2 or DGA1. PMID 22345606.
- palmitoleoyl-CoA(4-) + diglyceride (1-16:0, 2-18:1) -> CoA + triglyceride (1-16:0, 2-18:1, 3-16:1) in the endoplasmic reticulum membrane. diacylglycerol acyltransferase (1-16:0, 2-18:1, 3-16:1), ER membrane (EC 2.3.1.20, 2.3.1.22, 2.3.1.26), encoded by ARE1 or ARE2 or DGA1. PMID 22345606.
- stearoyl-CoA + diglyceride (1-16:0, 2-18:1) -> CoA + triglyceride (1-16:0, 2-18:1, 3-18:0) in the endoplasmic reticulum membrane. diacylglycerol acyltransferase (1-16:0, 2-18:1, 3-18:0), ER membrane (EC 2.3.1.20, 2.3.1.22, 2.3.1.26), encoded by ARE1 or ARE2 or DGA1. PMID 22345606.
- oleoyl-CoA + diglyceride (1-16:0, 2-18:1) -> CoA + triglyceride (1-16:0, 2-18:1, 3-18:1) in the endoplasmic reticulum membrane. diacylglycerol acyltransferase (1-16:0, 2-18:1, 3-18:1), ER membrane (EC 2.3.1.20, 2.3.1.22, 2.3.1.26), encoded by ARE1 or ARE2 or DGA1. PMID 22345606.
- 2 H+ + palmitoleoyl-CoA(4-) + glycerol 3-phosphate -> CoA + 1-acyl-sn-glycerol 3-phosphate (16:1) in the endoplasmic reticulum membrane. glycerol-3-phosphate acyltransferase (16:1), ER membrane (EC 2.3.1.15, 2.3.1.42), encoded by SCT1 or GPT2. PMID 22345606. model.S(1281,1001) curated (PR #222)
- palmitoleoyl-CoA(4-) + 1-acyl-sn-glycerol 3-phosphate (16:1) -> CoA + phosphatidate (1-16:1, 2-16:1) in the endoplasmic reticulum membrane. 1-acyl-sn-glycerol-3-phosphate acyltransferase (1-16:1, 2-16:1), ER membrane (EC 2.3.1.23, 2.3.1.51), encoded by ALE1. PMID 22345606.
- H2O + phosphatidate (1-16:1, 2-16:1) -> 2 H+ + phosphate + diglyceride (1-16:1, 2-16:1) in the endoplasmic reticulum membrane. PA phosphatase (1-16:1, 2-16:1), ER membrane (EC 3.1.3.4), encoded by PAH1. PMID 22345606. model.S(1281,1038) curated (PR #222)
- palmitoyl-CoA + diglyceride (1-16:1, 2-16:1) -> CoA + triglyceride (1-16:1, 2-16:1, 3-16:0) in the endoplasmic reticulum membrane. diacylglycerol acyltransferase (1-16:1, 2-16:1, 3-16:0), ER membrane (EC 2.3.1.20, 2.3.1.22, 2.3.1.26), encoded by ARE1 or ARE2 or DGA1. PMID 22345606.
- palmitoleoyl-CoA(4-) + diglyceride (1-16:1, 2-16:1) -> CoA + triglyceride (1-16:1, 2-16:1, 3-16:1) in the endoplasmic reticulum membrane. diacylglycerol acyltransferase (1-16:1, 2-16:1, 3-16:1), ER membrane (EC 2.3.1.20, 2.3.1.22, 2.3.1.26), encoded by ARE1 or ARE2 or DGA1. PMID 22345606.
- stearoyl-CoA + diglyceride (1-16:1, 2-16:1) -> CoA + triglyceride (1-16:1, 2-16:1, 3-18:0) in the endoplasmic reticulum membrane. diacylglycerol acyltransferase (1-16:1, 2-16:1, 3-18:0), ER membrane (EC 2.3.1.20, 2.3.1.22, 2.3.1.26), encoded by ARE1 or ARE2 or DGA1. PMID 22345606.
- oleoyl-CoA + diglyceride (1-16:1, 2-16:1) -> CoA + triglyceride (1-16:1, 2-16:1, 3-18:1) in the endoplasmic reticulum membrane. diacylglycerol acyltransferase (1-16:1, 2-16:1, 3-18:1), ER membrane (EC 2.3.1.20, 2.3.1.22, 2.3.1.26), encoded by ARE1 or ARE2 or DGA1. PMID 22345606.
- oleoyl-CoA + 1-acyl-sn-glycerol 3-phosphate (16:1) -> CoA + phosphatidate (1-16:1, 2-18:1) in the endoplasmic reticulum membrane. 1-acyl-sn-glycerol-3-phosphate acyltransferase (1-16:1, 2-18:1), ER membrane (EC 2.3.1.23, 2.3.1.51), encoded by SLC1 or ALE1. PMID 22345606.
- H2O + phosphatidate (1-16:1, 2-18:1) -> 2 H+ + phosphate + diglyceride (1-16:1, 2-18:1) in the endoplasmic reticulum membrane. PA phosphatase (1-16:1, 2-18:1), ER membrane (EC 3.1.3.4), encoded by PAH1. PMID 22345606. model.S(1281,1039) curated (PR #222)
- palmitoyl-CoA + diglyceride (1-16:1, 2-18:1) -> CoA + triglyceride (1-16:1, 2-18:1, 3-16:0) in the endoplasmic reticulum membrane. diacylglycerol acyltransferase (1-16:1, 2-18:1, 3-16:0), ER membrane (EC 2.3.1.20, 2.3.1.22, 2.3.1.26), encoded by ARE1 or ARE2 or DGA1. PMID 22345606.
- palmitoleoyl-CoA(4-) + diglyceride (1-16:1, 2-18:1) -> CoA + triglyceride (1-16:1, 2-18:1, 3-16:1) in the endoplasmic reticulum membrane. diacylglycerol acyltransferase (1-16:1, 2-18:1, 3-16:1), ER membrane (EC 2.3.1.20, 2.3.1.22, 2.3.1.26), encoded by ARE1 or ARE2 or DGA1. PMID 22345606.
- stearoyl-CoA + diglyceride (1-16:1, 2-18:1) -> CoA + triglyceride (1-16:1, 2-18:1, 3-18:0) in the endoplasmic reticulum membrane. diacylglycerol acyltransferase (1-16:1, 2-18:1, 3-18:0), ER membrane (EC 2.3.1.20, 2.3.1.22, 2.3.1.26), encoded by ARE1 or ARE2 or DGA1. PMID 22345606.
- oleoyl-CoA + diglyceride (1-16:1, 2-18:1) -> CoA + triglyceride (1-16:1, 2-18:1, 3-18:1) in the endoplasmic reticulum membrane. diacylglycerol acyltransferase (1-16:1, 2-18:1, 3-18:1), ER membrane (EC 2.3.1.20, 2.3.1.22, 2.3.1.26), encoded by ARE1 or ARE2 or DGA1. PMID 22345606.
- 2 H+ + stearoyl-CoA + glycerol 3-phosphate -> CoA + 1-acyl-sn-glycerol 3-phosphate (18:0) in the endoplasmic reticulum membrane. glycerol-3-phosphate acyltransferase (18:0), ER membrane (EC 2.3.1.15, 2.3.1.42), encoded by GPT2. PMID 22345606. model.S(1281,1002) curated (PR #222)
- palmitoleoyl-CoA(4-) + 1-acyl-sn-glycerol 3-phosphate (18:0) -> CoA + phosphatidate (1-18:0, 2-16:1) in the endoplasmic reticulum membrane. 1-acyl-sn-glycerol-3-phosphate acyltransferase (1-18:0, 2-16:1), ER membrane (EC 2.3.1.23, 2.3.1.51), encoded by ALE1. PMID 22345606.
- H2O + phosphatidate (1-18:0, 2-16:1) -> 2 H+ + phosphate + diglyceride (1-18:0, 2-16:1) in the endoplasmic reticulum membrane. PA phosphatase (1-18:0, 2-16:1), ER membrane (EC 3.1.3.4), encoded by PAH1. PMID 22345606. model.S(1281,1040) curated (PR #222)
- palmitoyl-CoA + diglyceride (1-18:0, 2-16:1) -> CoA + triglyceride (1-18:0, 2-16:1, 3-16:0) in the endoplasmic reticulum membrane. diacylglycerol acyltransferase (1-18:0, 2-16:1, 3-16:0), ER membrane (EC 2.3.1.20, 2.3.1.22, 2.3.1.26), encoded by ARE1 or ARE2 or DGA1. PMID 22345606.
- palmitoleoyl-CoA(4-) + diglyceride (1-18:0, 2-16:1) -> CoA + triglyceride (1-18:0, 2-16:1, 3-16:1) in the endoplasmic reticulum membrane. diacylglycerol acyltransferase (1-18:0, 2-16:1, 3-16:1), ER membrane (EC 2.3.1.20, 2.3.1.22, 2.3.1.26), encoded by ARE1 or ARE2 or DGA1. PMID 22345606.
- stearoyl-CoA + diglyceride (1-18:0, 2-16:1) -> CoA + triglyceride (1-18:0, 2-16:1, 3-18:0) in the endoplasmic reticulum membrane. diacylglycerol acyltransferase (1-18:0, 2-16:1, 3-18:0), ER membrane (EC 2.3.1.20, 2.3.1.22, 2.3.1.26), encoded by ARE1 or ARE2 or DGA1. PMID 22345606.
- oleoyl-CoA + diglyceride (1-18:0, 2-16:1) -> CoA + triglyceride (1-18:0, 2-16:1, 3-18:1) in the endoplasmic reticulum membrane. diacylglycerol acyltransferase (1-18:0, 2-16:1, 3-18:1), ER membrane (EC 2.3.1.20, 2.3.1.22, 2.3.1.26), encoded by ARE1 or ARE2 or DGA1. PMID 22345606.
- oleoyl-CoA + 1-acyl-sn-glycerol 3-phosphate (18:0) -> CoA + phosphatidate (1-18:0, 2-18:1) in the endoplasmic reticulum membrane. 1-acyl-sn-glycerol-3-phosphate acyltransferase (1-18:0, 2-18:1), ER membrane (EC 2.3.1.23, 2.3.1.51), encoded by SLC1 or ALE1. PMID 22345606.
- H2O + phosphatidate (1-18:0, 2-18:1) -> 2 H+ + phosphate + diglyceride (1-18:0, 2-18:1) in the endoplasmic reticulum membrane. PA phosphatase (1-18:0, 2-18:1), ER membrane (EC 3.1.3.4), encoded by PAH1. PMID 22345606. model.S(1281,1041) curated (PR #222)
- palmitoyl-CoA + diglyceride (1-18:0, 2-18:1) -> CoA + triglyceride (1-18:0, 2-18:1, 3-16:0) in the endoplasmic reticulum membrane. diacylglycerol acyltransferase (1-18:0, 2-18:1, 3-16:0), ER membrane (EC 2.3.1.20, 2.3.1.22, 2.3.1.26), encoded by ARE1 or ARE2 or DGA1. PMID 22345606.
- palmitoleoyl-CoA(4-) + diglyceride (1-18:0, 2-18:1) -> CoA + triglyceride (1-18:0, 2-18:1, 3-16:1) in the endoplasmic reticulum membrane. diacylglycerol acyltransferase (1-18:0, 2-18:1, 3-16:1), ER membrane (EC 2.3.1.20, 2.3.1.22, 2.3.1.26), encoded by ARE1 or ARE2 or DGA1. PMID 22345606.
- stearoyl-CoA + diglyceride (1-18:0, 2-18:1) -> CoA + triglyceride (1-18:0, 2-18:1, 3-18:0) in the endoplasmic reticulum membrane. diacylglycerol acyltransferase (1-18:0, 2-18:1, 3-18:0), ER membrane (EC 2.3.1.20, 2.3.1.22, 2.3.1.26), encoded by ARE1 or ARE2 or DGA1. PMID 22345606.
- oleoyl-CoA + diglyceride (1-18:0, 2-18:1) -> CoA + triglyceride (1-18:0, 2-18:1, 3-18:1) in the endoplasmic reticulum membrane. diacylglycerol acyltransferase (1-18:0, 2-18:1, 3-18:1), ER membrane (EC 2.3.1.20, 2.3.1.22, 2.3.1.26), encoded by ARE1 or ARE2 or DGA1. PMID 22345606.
- 2 H+ + palmitoyl-CoA + dihydroxyacetone phosphate -> CoA + acylglycerone phosphate (16:0) in the endoplasmic reticulum membrane. dihydroxyacetone phosphate acyltransferase (16:0), ER membrane (EC 2.3.1.15, 2.3.1.42), encoded by SCT1 or GPT2. PMID 22345606. model.S(1281,1004) curated (PR #222)
- 2 H+ + palmitoleoyl-CoA(4-) + dihydroxyacetone phosphate -> CoA + acylglycerone phosphate (16:1) in the endoplasmic reticulum membrane. dihydroxyacetone phosphate acyltransferase (16:1), ER membrane (EC 2.3.1.15, 2.3.1.42), encoded by SCT1 or GPT2. PMID 22345606. model.S(1281,1005) curated (PR #222)
- palmitoleoyl-CoA(4-) + 1-acyl-sn-glycerol 3-phosphate (18:1) -> CoA + phosphatidate (1-18:1, 2-16:1) in the endoplasmic reticulum membrane. 1-acyl-sn-glycerol-3-phosphate acyltransferase (1-18:1, 2-16:1), ER membrane (EC 2.3.1.23, 2.3.1.51), encoded by ALE1. PMID 22345606.
- H2O + phosphatidate (1-18:1, 2-16:1) -> 2 H+ + phosphate + diglyceride (1-18:1, 2-16:1) in the endoplasmic reticulum membrane. PA phosphatase (1-18:1, 2-16:1), ER membrane (EC 3.1.3.4), encoded by PAH1. PMID 22345606. model.S(1281,1042) curated (PR #222)
- palmitoyl-CoA + diglyceride (1-18:1, 2-16:1) -> CoA + triglyceride (1-18:1, 2-16:1, 3-16:0) in the endoplasmic reticulum membrane. diacylglycerol acyltransferase (1-18:1, 2-16:1, 3-16:0), ER membrane (EC 2.3.1.20, 2.3.1.22, 2.3.1.26), encoded by ARE1 or ARE2 or DGA1. PMID 22345606.
- palmitoleoyl-CoA(4-) + diglyceride (1-18:1, 2-16:1) -> CoA + triglyceride (1-18:1, 2-16:1, 3-16:1) in the endoplasmic reticulum membrane. diacylglycerol acyltransferase (1-18:1, 2-16:1, 3-16:1), ER membrane (EC 2.3.1.20, 2.3.1.22, 2.3.1.26), encoded by ARE1 or ARE2 or DGA1. PMID 22345606.
- stearoyl-CoA + diglyceride (1-18:1, 2-16:1) -> CoA + triglyceride (1-18:1, 2-16:1, 3-18:0) in the endoplasmic reticulum membrane. diacylglycerol acyltransferase (1-18:1, 2-16:1, 3-18:0), ER membrane (EC 2.3.1.20, 2.3.1.22, 2.3.1.26), encoded by ARE1 or ARE2 or DGA1. PMID 22345606.
- oleoyl-CoA + diglyceride (1-18:1, 2-16:1) -> CoA + triglyceride (1-18:1, 2-16:1, 3-18:1) in the endoplasmic reticulum membrane. diacylglycerol acyltransferase (1-18:1, 2-16:1, 3-18:1), ER membrane (EC 2.3.1.20, 2.3.1.22, 2.3.1.26), encoded by ARE1 or ARE2 or DGA1. PMID 22345606.
- oleoyl-CoA + 1-acyl-sn-glycerol 3-phosphate (18:1) -> CoA + phosphatidate (1-18:1, 2-18:1) in the endoplasmic reticulum membrane. 1-acyl-sn-glycerol-3-phosphate acyltransferase (1-18:1, 2-18:1), ER membrane (EC 2.3.1.23, 2.3.1.51), encoded by SLC1 or ALE1. PMID 22345606.
- H2O + phosphatidate (1-18:1, 2-18:1) -> 2 H+ + phosphate + diglyceride (1-18:1, 2-18:1) in the endoplasmic reticulum membrane. PA phosphatase (1-18:1, 2-18:1), ER membrane (EC 3.1.3.4), encoded by PAH1. PMID 22345606. model.S(1281,1043) curated (PR #222)
- palmitoyl-CoA + diglyceride (1-18:1, 2-18:1) -> CoA + triglyceride (1-18:1, 2-18:1, 3-16:0) in the endoplasmic reticulum membrane. diacylglycerol acyltransferase (1-18:1, 2-18:1, 3-16:0), ER membrane (EC 2.3.1.20, 2.3.1.22, 2.3.1.26), encoded by ARE1 or ARE2 or DGA1. PMID 22345606.
- palmitoleoyl-CoA(4-) + diglyceride (1-18:1, 2-18:1) -> CoA + triglyceride (1-18:1, 2-18:1, 3-16:1) in the endoplasmic reticulum membrane. diacylglycerol acyltransferase (1-18:1, 2-18:1, 3-16:1), ER membrane (EC 2.3.1.20, 2.3.1.22, 2.3.1.26), encoded by ARE1 or ARE2 or DGA1. PMID 22345606.
- stearoyl-CoA + diglyceride (1-18:1, 2-18:1) -> CoA + triglyceride (1-18:1, 2-18:1, 3-18:0) in the endoplasmic reticulum membrane. diacylglycerol acyltransferase (1-18:1, 2-18:1, 3-18:0), ER membrane (EC 2.3.1.20, 2.3.1.22, 2.3.1.26), encoded by ARE1 or ARE2 or DGA1. PMID 22345606.
- oleoyl-CoA + diglyceride (1-18:1, 2-18:1) -> CoA + triglyceride (1-18:1, 2-18:1, 3-18:1) in the endoplasmic reticulum membrane. diacylglycerol acyltransferase (1-18:1, 2-18:1, 3-18:1), ER membrane (EC 2.3.1.20, 2.3.1.22, 2.3.1.26), encoded by ARE1 or ARE2 or DGA1. PMID 22345606.
- H2O + 1-acyl-sn-glycerol 3-phosphate (16:0) -> 2 H+ + phosphate + 1-monoglyceride (16:0) in the cytoplasm. lysoPA phosphatase (16:0), cytoplasm, encoded by PHM8. PMID 22345606. model.S(601,1914) curated (PR #222)
- H2O + 1-acyl-sn-glycerol 3-phosphate (16:1) -> 2 H+ + phosphate + 1-monoglyceride (16:1) in the cytoplasm. lysoPA phosphatase (16:1), cytoplasm, encoded by PHM8. PMID 22345606. model.S(601,1915) curated (PR #222)
- H2O + 1-acyl-sn-glycerol 3-phosphate (18:0) -> 2 H+ + phosphate + 1-monoglyceride (18:0) in the cytoplasm. lysoPA phosphatase (18:0), cytoplasm, encoded by PHM8. PMID 22345606. model.S(601,1916) curated (PR #222)
- H2O + 1-acyl-sn-glycerol 3-phosphate (18:1) -> 2 H+ + phosphate + 1-monoglyceride (18:1) in the cytoplasm. lysoPA phosphatase (18:1), cytoplasm, encoded by PHM8. PMID 22345606. model.S(601,1917) curated (PR #222)
- H2O + 1-acyl-sn-glycerol 3-phosphate (16:0) -> phosphate + 2 H+ + 1-monoglyceride (16:0) in the vacuolar membrane. lysoPA phosphatase (16:0), vacuolar membrane (EC 3.1.3.4, 3.1.3.81), encoded by DPP1. PMID 22345606. model.S(1658,1918) curated (PR #222)
- H2O + 1-acyl-sn-glycerol 3-phosphate (16:1) -> phosphate + 2 H+ + 1-monoglyceride (16:1) in the vacuolar membrane. lysoPA phosphatase (16:1), vacuolar membrane (EC 3.1.3.4, 3.1.3.81), encoded by DPP1. PMID 22345606. model.S(1658,1919) curated (PR #222)
- H2O + 1-acyl-sn-glycerol 3-phosphate (18:0) -> phosphate + 2 H+ + 1-monoglyceride (18:0) in the vacuolar membrane. lysoPA phosphatase (18:0), vacuolar membrane (EC 3.1.3.4, 3.1.3.81), encoded by DPP1. PMID 22345606. model.S(1658,1920) curated (PR #222)
- H2O + 1-acyl-sn-glycerol 3-phosphate (18:1) -> phosphate + 2 H+ + 1-monoglyceride (18:1) in the vacuolar membrane. lysoPA phosphatase (18:1), vacuolar membrane (EC 3.1.3.4, 3.1.3.81), encoded by DPP1. PMID 22345606. model.S(1658,1921) curated (PR #222)
- H2O + 1-monoglyceride (16:0) -> H+ + palmitate + glycerol in the lipid particle. MAG lipase (1-16:0), lipid particle (EC 3.1.1.23), encoded by YJU3. PMID 22345606.
- H2O + 1-monoglyceride (16:1) -> H+ + palmitoleate + glycerol in the lipid particle. MAG lipase (1-16:1), lipid particle (EC 3.1.1.23), encoded by YJU3. PMID 22345606.
- H2O + 1-monoglyceride (18:0) -> H+ + stearate + glycerol in the lipid particle. MAG lipase (1-18:0), lipid particle (EC 3.1.1.23), encoded by YJU3. PMID 22345606.
- H2O + 1-monoglyceride (18:1) -> H+ + oleate + glycerol in the lipid particle. MAG lipase (1-18:1), lipid particle (EC 3.1.1.23), encoded by YJU3. PMID 22345606.
- phosphatidate (1-16:0, 2-16:1) + H+ + ATP <-> ADP + 1,2-diacylglycerol 3-diphosphate (1-16:0, 2-16:1) in the Golgi membrane. PA kinase (1-16:0, 2-16:1), Golgi membrane, no gene assigned. model.S(1640,2934) curated (PR #222)
- phosphatidate (1-16:1, 2-16:1) + H+ + ATP <-> ADP + 1,2-diacylglycerol 3-diphosphate (1-16:1, 2-16:1) in the Golgi membrane. PA kinase (1-16:1, 2-16:1), Golgi membrane, no gene assigned. model.S(1640,2935) curated (PR #222)
- phosphatidate (1-18:0, 2-16:1) + H+ + ATP <-> ADP + 1,2-diacylglycerol 3-diphosphate (1-18:0, 2-16:1) in the Golgi membrane. PA kinase (1-18:0, 2-16:1), Golgi membrane, no gene assigned. model.S(1640,2936) curated (PR #222)
- phosphatidate (1-18:1, 2-16:1) + H+ + ATP <-> ADP + 1,2-diacylglycerol 3-diphosphate (1-18:1, 2-16:1) in the Golgi membrane. PA kinase (1-18:1, 2-16:1), Golgi membrane, no gene assigned. model.S(1640,2937) curated (PR #222)
- phosphatidate (1-16:0, 2-18:1) + H+ + ATP <-> ADP + 1,2-diacylglycerol 3-diphosphate (1-16:0, 2-18:1) in the Golgi membrane. PA kinase (1-16:0, 2-18:1), Golgi membrane, no gene assigned. model.S(1640,2938) curated (PR #222)
- phosphatidate (1-16:1, 2-18:1) + H+ + ATP <-> ADP + 1,2-diacylglycerol 3-diphosphate (1-16:1, 2-18:1) in the Golgi membrane. PA kinase (1-16:1, 2-18:1), Golgi membrane, no gene assigned. model.S(1640,2939) curated (PR #222)
- phosphatidate (1-18:0, 2-18:1) + H+ + ATP <-> ADP + 1,2-diacylglycerol 3-diphosphate (1-18:0, 2-18:1) in the Golgi membrane. PA kinase (1-18:0, 2-18:1), Golgi membrane, no gene assigned. model.S(1640,2940) curated (PR #222)
- phosphatidate (1-18:1, 2-18:1) + H+ + ATP <-> ADP + 1,2-diacylglycerol 3-diphosphate (1-18:1, 2-18:1) in the Golgi membrane. PA kinase (1-18:1, 2-18:1), Golgi membrane, no gene assigned. model.S(1640,2941) curated (PR #222)
- H2O + glycerol 2-phosphate(2-) -> glycerol + phosphate in the cytoplasm. Glycerol-2-phosphate phosphohydrolase (EC 3.1.3.19), no gene assigned. KEGG R01043; MetaNetX MNXR99852. added after the Biolog update (PR #149); rhea:13105;glycerol 2-phosphate(2-)_P Source
- H2O + glycerol 1-phosphate -> glycerol + phosphate in the cytoplasm. glycerol-1-phosphate phosphohydrolase, encoded by GPP1 or GPP2. KEGG R08658; MetaNetX MNXR112173. added after the Biolog update (PR #149); glycerol 1-phosphate_P Source
- phosphatidate (1-16:0, 2-16:1) + H2O -> phosphate + diglyceride (1-16:0, 2-16:1) + 2 H+ in the vacuolar membrane. PA phosphatase (1-16:0, 2-16:1), vacuolar membrane (EC 3.1.3.4, 3.1.3.81), encoded by DPP1. PMID 22345606. model.S(1658,1044) curated (PR #222)
- H2O + phosphatidate (1-16:0, 2-18:1) -> phosphate + diglyceride (1-16:0, 2-18:1) + 2 H+ in the vacuolar membrane. PA phosphatase (1-16:0, 2-18:1), vacuolar membrane (EC 3.1.3.4, 3.1.3.81), encoded by DPP1. PMID 22345606. model.S(1658,1045) curated (PR #222)
- H2O + phosphatidate (1-16:1, 2-16:1) -> phosphate + diglyceride (1-16:1, 2-16:1) + 2 H+ in the vacuolar membrane. PA phosphatase (1-16:1, 2-16:1), vacuolar membrane (EC 3.1.3.4, 3.1.3.81), encoded by DPP1. PMID 22345606. model.S(1658,1046) curated (PR #222)
- H2O + phosphatidate (1-16:1, 2-18:1) -> phosphate + diglyceride (1-16:1, 2-18:1) + 2 H+ in the vacuolar membrane. PA phosphatase (1-16:1, 2-18:1), vacuolar membrane (EC 3.1.3.4, 3.1.3.81), encoded by DPP1. PMID 22345606. model.S(1658,1047) curated (PR #222)
- H2O + phosphatidate (1-18:0, 2-16:1) -> phosphate + diglyceride (1-18:0, 2-16:1) + 2 H+ in the vacuolar membrane. PA phosphatase (1-18:0, 2-16:1), vacuolar membrane (EC 3.1.3.4, 3.1.3.81), encoded by DPP1. PMID 22345606. model.S(1658,1048) curated (PR #222)
- H2O + phosphatidate (1-18:0, 2-18:1) -> phosphate + diglyceride (1-18:0, 2-18:1) + 2 H+ in the vacuolar membrane. PA phosphatase (1-18:0, 2-18:1), vacuolar membrane (EC 3.1.3.4, 3.1.3.81), encoded by DPP1. PMID 22345606. model.S(1658,1049) curated (PR #222)
- H2O + phosphatidate (1-18:1, 2-16:1) -> phosphate + diglyceride (1-18:1, 2-16:1) + 2 H+ in the vacuolar membrane. PA phosphatase (1-18:1, 2-16:1), vacuolar membrane (EC 3.1.3.4, 3.1.3.81), encoded by DPP1. PMID 22345606. model.S(1658,1050) curated (PR #222)
- H2O + phosphatidate (1-18:1, 2-18:1) -> phosphate + diglyceride (1-18:1, 2-18:1) + 2 H+ in the vacuolar membrane. PA phosphatase (1-18:1, 2-18:1), vacuolar membrane (EC 3.1.3.4, 3.1.3.81), encoded by DPP1. PMID 22345606. model.S(1658,1051) curated (PR #222)
- H2O + 1,2-diacylglycerol 3-diphosphate (1-16:0, 2-16:1) -> phosphatidate (1-16:0, 2-16:1) + phosphate + 2 H+ in the vacuolar membrane. DGPP phosphatase (1-16:0, 2-16:1), vacuolar membrane (EC 3.1.3.4, 3.1.3.81), encoded by DPP1. PMID 22345606. model.S(1658,1898) curated (PR #222)
- phosphatidate (1-16:0, 2-16:1) + H+ + ATP <-> ADP + 1,2-diacylglycerol 3-diphosphate (1-16:0, 2-16:1) in the vacuolar membrane. PA kinase (1-16:0, 2-16:1), vacuolar membrane, no gene assigned. model.S(1658,2942) curated (PR #222)
- H2O + 1,2-diacylglycerol 3-diphosphate (1-16:1, 2-16:1) -> phosphate + phosphatidate (1-16:1, 2-16:1) + 2 H+ in the vacuolar membrane. DGPP phosphatase (1-16:1, 2-16:1), vacuolar membrane (EC 3.1.3.4, 3.1.3.81), encoded by DPP1. PMID 22345606. model.S(1658,1899) curated (PR #222)
- phosphatidate (1-16:1, 2-16:1) + H+ + ATP <-> ADP + 1,2-diacylglycerol 3-diphosphate (1-16:1, 2-16:1) in the vacuolar membrane. PA kinase (1-16:1, 2-16:1), vacuolar membrane, no gene assigned. model.S(1658,2943) curated (PR #222)
- H2O + 1,2-diacylglycerol 3-diphosphate (1-18:0, 2-16:1) -> phosphate + phosphatidate (1-18:0, 2-16:1) + 2 H+ in the vacuolar membrane. DGPP phosphatase (1-18:0, 2-16:1), vacuolar membrane (EC 3.1.3.4, 3.1.3.81), encoded by DPP1. PMID 22345606. model.S(1658,1900) curated (PR #222)
- phosphatidate (1-18:0, 2-16:1) + H+ + ATP <-> ADP + 1,2-diacylglycerol 3-diphosphate (1-18:0, 2-16:1) in the vacuolar membrane. PA kinase (1-18:0, 2-16:1), vacuolar membrane, no gene assigned. model.S(1658,2944) curated (PR #222)
- H2O + 1,2-diacylglycerol 3-diphosphate (1-18:1, 2-16:1) -> phosphate + phosphatidate (1-18:1, 2-16:1) + 2 H+ in the vacuolar membrane. DGPP phosphatase (1-18:1, 2-16:1), vacuolar membrane (EC 3.1.3.4, 3.1.3.81), encoded by DPP1. PMID 22345606. model.S(1658,1901) curated (PR #222)
- phosphatidate (1-18:1, 2-16:1) + H+ + ATP <-> ADP + 1,2-diacylglycerol 3-diphosphate (1-18:1, 2-16:1) in the vacuolar membrane. PA kinase (1-18:1, 2-16:1), vacuolar membrane, no gene assigned. model.S(1658,2945) curated (PR #222)
- H2O + 1,2-diacylglycerol 3-diphosphate (1-16:0, 2-18:1) -> phosphate + phosphatidate (1-16:0, 2-18:1) + 2 H+ in the vacuolar membrane. DGPP phosphatase (1-16:0, 2-18:1), vacuolar membrane (EC 3.1.3.4, 3.1.3.81), encoded by DPP1. PMID 22345606. model.S(1658,1902) curated (PR #222)
- phosphatidate (1-16:0, 2-18:1) + H+ + ATP <-> ADP + 1,2-diacylglycerol 3-diphosphate (1-16:0, 2-18:1) in the vacuolar membrane. PA kinase (1-16:0, 2-18:1), vacuolar membrane, no gene assigned. model.S(1658,2946) curated (PR #222)
- H2O + 1,2-diacylglycerol 3-diphosphate (1-16:1, 2-18:1) -> phosphate + phosphatidate (1-16:1, 2-18:1) + 2 H+ in the vacuolar membrane. DGPP phosphatase (1-16:1, 2-18:1), vacuolar membrane (EC 3.1.3.4, 3.1.3.81), encoded by DPP1. PMID 22345606. model.S(1658,1903) curated (PR #222)
- phosphatidate (1-16:1, 2-18:1) + H+ + ATP <-> ADP + 1,2-diacylglycerol 3-diphosphate (1-16:1, 2-18:1) in the vacuolar membrane. PA kinase (1-16:1, 2-18:1), vacuolar membrane, no gene assigned. model.S(1658,2947) curated (PR #222)
- H2O + 1,2-diacylglycerol 3-diphosphate (1-18:0, 2-18:1) -> phosphate + phosphatidate (1-18:0, 2-18:1) + 2 H+ in the vacuolar membrane. DGPP phosphatase (1-18:0, 2-18:1), vacuolar membrane (EC 3.1.3.4, 3.1.3.81), encoded by DPP1. PMID 22345606. model.S(1658,1904) curated (PR #222)
- phosphatidate (1-18:0, 2-18:1) + H+ + ATP <-> ADP + 1,2-diacylglycerol 3-diphosphate (1-18:0, 2-18:1) in the vacuolar membrane. PA kinase (1-18:0, 2-18:1), vacuolar membrane, no gene assigned. model.S(1658,2948) curated (PR #222)
- H2O + 1,2-diacylglycerol 3-diphosphate (1-18:1, 2-18:1) -> phosphate + phosphatidate (1-18:1, 2-18:1) + 2 H+ in the vacuolar membrane. DGPP phosphatase (1-18:1, 2-18:1), vacuolar membrane (EC 3.1.3.4, 3.1.3.81), encoded by DPP1. PMID 22345606. model.S(1658,1905) curated (PR #222)
- phosphatidate (1-18:1, 2-18:1) + H+ + ATP <-> ADP + 1,2-diacylglycerol 3-diphosphate (1-18:1, 2-18:1) in the vacuolar membrane. PA kinase (1-18:1, 2-18:1), vacuolar membrane, no gene assigned. model.S(1658,2949) curated (PR #222)

Genes: YPR1, GRE3, GCY1, GPP2, GPP1, SCT1, GPT2, ALE1, SLC1, PAH1, DPP1, ARE1, ARE2, DGA1, PHM8, YJU3

Subsystem: Glycerolipid metabolism